Oxidative Phosphorylation in an organism or community that the file does not name
Subsystem of SRR9220558.asm1 (Gibbons-Lab/2021_microbiome_course_data), a genome-scale metabolic model of an organism or community that the file does not name. It holds 60 reactions and 118 genes.
The model file names no subsystems; reactions are grouped by the subsystem or pathway that their identifiers have in BiGG, VMH, KEGG or MetaCyc, so a group may be only a fragment of its pathway.

reaction | equation | compartment | EC | gene rule | PMID
ATPS4rpp: ATP synthase (four protons for one ATP) (periplasm) | ADP [cytosol] + 4 H+ [periplasm] + Phosphate [cytosol] <-> ATP [cytosol] + H2O [cytosol] + 3 H+ [cytosol] | several | 3.6.3.14 | (k141_146_66 and k141_146_67 and k141_146_68 and k141_146_69 and k141_146_70 and k141_146_71 and k141_146_72 and k141_146_73) or (k141_146_66 and k141_146_67 and k141_146_68 and k141_146_69 and k141_146_70 and k141_146_71 and k141_146_72 and k141_146_73 and k141_146_74) | -
CA2abc: Calcium transport via ABC system | ATP [cytosol] + Calcium [extracellular space] + H2O [cytosol] -> ADP [cytosol] + Calcium [cytosol] + H+ [cytosol] + Phosphate [cytosol] | several | 3.6.3.8 | k141_179_31 | -
CYO1b | 2 Ferrocytochrome c C42H53FeN8O6S2 + 0.5 O2 -> 2 Ferricytochrome c C42H52FeN8O6S2 + H2O | cytosol | - | k141_231_81 and k141_231_82 | -
CYTBD: Cytochrome oxidase bd (ubiquinol-8: 2 protons) | 2 H+ [cytosol] + 0.5 O2 [cytosol] + Ubiquinol-8 [cytosol] -> H2O [cytosol] + 2 H+ [extracellular space] + Ubiquinone-8 [cytosol] | several | - | k141_258_142 or (k141_258_142 and k141_272_91) or (k141_216_90 and k141_231_80 and k141_231_81 and k141_231_82 and k141_231_83 and k141_231_84 and k141_258_142) or (k141_231_80 and k141_231_81 and k141_231_82 and k141_231_83 and k141_231_84 and k141_258_141 and k141_258_142) | -
CYTBDpp: Cytochrome oxidase bd (ubiquinol-8: 2 protons) (periplasm) | 2 H+ [cytosol] + 0.5 O2 [cytosol] + Ubiquinol-8 [cytosol] -> H2O [cytosol] + 2 H+ [periplasm] + Ubiquinone-8 [cytosol] | several | - | (k141_216_89 and k141_216_90) or (k141_258_141 and k141_258_142) or (k141_258_141 and k141_258_142 and k141_258_143) | -
CYTBO3_4pp: Cytochrome oxidase bo3 (ubiquinol-8: 4 protons) (periplasm) | 4 H+ [cytosol] + 0.5 O2 [cytosol] + Ubiquinol-8 [cytosol] -> H2O [cytosol] + 4 H+ [periplasm] + Ubiquinone-8 [cytosol] | several | - | k141_231_80 and k141_231_81 and k141_231_82 and k141_231_83 | -
CYTCAA3pp: Cytochrome c oxidase aa3  2 protons1 electron    periplasm | 2 Ferrocytochrome c C42H53FeN8O6S2 [cytosol] + 2 H+ [cytosol] + 0.5 O2 [cytosol] -> 2 Ferricytochrome c C42H52FeN8O6S2 [cytosol] + H2O [cytosol] + 2 H+ [periplasm] | several | - | k141_231_81 and k141_231_82 | -
FDH4pp: Formate dehydrogenase (quinone-8) (periplasm) | Formate [periplasm] + 2 H+ [cytosol] + Ubiquinone-8 [cytosol] -> CO2 [periplasm] + H+ [periplasm] + Ubiquinol-8 [cytosol] | several | - | (k141_212_23 and k141_212_24) or (k141_212_23 and k141_212_24 and k141_212_25) or (k141_212_23 and k141_212_24 and k141_23_22) or (k141_23_20 and k141_23_21 and k141_23_22) | -
FDH4pp_1: Formate dehydrogenase (quinone-8) (periplasm) | Formate [periplasm] + 2 H+ [cytosol] + Ubiquinone-8 [cytosol] -> CO2 [cytosol] + H+ [periplasm] + Ubiquinol-8 [cytosol] | several | 1.2.2.1 | (k141_212_23 and k141_212_24 and k141_212_25) or (k141_23_20 and k141_23_21 and k141_23_22) | -
G3PD5: Glycerol-3-phosphate dehydrogenase (ubiquinone-8) | Glycerol 3-phosphate + Ubiquinone-8 -> Dihydroxyacetone phosphate + Ubiquinol-8 | cytosol | - | k141_29_131 or (k141_95_6 and k141_95_7) or (k141_95_6 and k141_95_7 and k141_95_8) | -
GLCDpp: Glucose dehydrogenase (ubiquinone-8 as acceptor) (periplasm) | D-Glucose [periplasm] + H2O [periplasm] + Ubiquinone-8 [cytosol] -> D-Gluconate [periplasm] + H+ [periplasm] + Ubiquinol-8 [cytosol] | several | - | k141_240_77 or k141_272_38 | -
HYD1pp: Hydrogenase (ubiquinone-8: 2 protons) (periplasm) | Hydrogen [cytosol] + 2 H+ [cytosol] + Ubiquinone-8 [cytosol] -> 2 H+ [periplasm] + Ubiquinol-8 [cytosol] | several | - | (k141_216_95 and k141_216_96) or (k141_228_11 and k141_228_8) or (k141_216_94 and k141_216_95 and k141_216_96) or (k141_228_10 and k141_228_11 and k141_228_8 and k141_228_9) or (k141_145_276 and k141_145_277 and k141_145_278 and k141_145_279 and k141_145_280 and k141_145_281) or (k141_145_276 and k141_145_277 and k141_145_278 and k141_145_280 and k141_145_281 and k141_189_21) | -
LDH_D2: D-lactate dehydrogenase | D-Lactate + Ubiquinone-8 -> Pyruvate + Ubiquinol-8 | cytosol | - | k141_95_117 or (k141_228_32 and k141_228_33 and k141_228_34) | -
POX: Pyruvate oxidase | H2O + Pyruvate + Ubiquinone-8 -> Acetate + CO2 + Ubiquinol-8 | cytosol | - | k141_272_76 | -
L_LACD2: L-Lactate dehydrogenase (ubiquinone) | L-Lactate + Ubiquinone-8 -> Pyruvate + Ubiquinol-8 | cytosol | 1.1.2.3 | k141_87_60 or (k141_231_199 and k141_231_200 and k141_231_201) | -
NADH16pp: NADH dehydrogenase (ubiquinone-8 & 3 protons) (periplasm) | 4 H+ [cytosol] + NADH [cytosol] + Ubiquinone-8 [cytosol] -> 3 H+ [periplasm] + NAD+ [cytosol] + Ubiquinol-8 [cytosol] | several | 1.6.5.3 | (k141_189_188 and k141_189_189 and k141_189_190 and k141_189_191 and k141_189_192 and k141_189_194 and k141_189_195 and k141_189_196 and k141_189_197 and k141_189_198 and k141_189_199) or (k141_189_188 and k141_189_189 and k141_189_190 and k141_189_191 and k141_189_192 and k141_189_193 and k141_189_194 and k141_189_195 and k141_189_196 and k141_189_197 and k141_189_198 and k141_189_199 and k141_189_200) | -
NADH5: NADH dehydrogenase (ubiquinone-8 ) | H+ + NADH + Ubiquinone-8 -> NAD+ + Ubiquinol-8 | cytosol | - | k141_146_48 or k141_189_200 or k141_216_72 or k141_240_151 or k141_89_14 or (k141_189_188 and k141_189_189 and k141_189_190 and k141_189_191 and k141_189_192 and k141_189_193 and k141_189_194 and k141_189_195 and k141_189_196 and k141_189_197 and k141_189_198 and k141_189_199 and k141_189_200 and k141_212_132) or (k141_189_188 and k141_189_189 and k141_189_190 and k141_189_191 and k141_189_192 and k141_189_193 and k141_189_194 and k141_189_195 and k141_189_196 and k141_189_197 and k141_189_198 and k141_189_199 and k141_189_200 and k141_89_14) | -
NADPHQR2: NADPH Quinone Reductase (Ubiquinone-8) | H+ + NADPH + Ubiquinone-8 -> NADP+ + Ubiquinol-8 | cytosol | - | k141_101_45 or k141_150_21 | -
NADTRHD: NAD transhydrogenase | NAD+ + NADPH -> NADH + NADP+ | cytosol | 1.6.1.1, 1.6.1.2, 1.6.1.3 | k141_17_9 or k141_212_132 or (k141_17_10 and k141_17_9) | -
NO3R1: Nitrate reductase (Ubiquinol-8) | 2 H+ [cytosol] + Nitrate [cytosol] + Ubiquinol-8 [cytosol] -> H2O [cytosol] + 2 H+ [extracellular space] + Nitrite [cytosol] + Ubiquinone-8 [cytosol] | several | - | k141_56_10 or (k141_23_29 and k141_23_30 and k141_23_32) | -
NTRIR2x: Nitrite Reductase (NADH) | 5 H+ + 3 NADH + Nitrite -> 2 H2O + 3 NAD+ + Ammonium | cytosol | 1.7.1.15, 1.7.1.4 | k141_29_186 or (k141_29_185 and k141_29_186) | -
NO3R1pp: Nitrate reductase (Ubiquinol-8) (periplasm) | 2 H+ [cytosol] + Nitrate [cytosol] + Ubiquinol-8 [cytosol] -> H2O [cytosol] + 2 H+ [periplasm] + Nitrite [cytosol] + Ubiquinone-8 [cytosol] | several | - | (k141_23_29 and k141_23_30 and k141_23_31 and k141_23_32) or (k141_56_10 and k141_56_7 and k141_56_8 and k141_56_9) | -
PPK: Polyphosphate kinase | ATP + Phosphate -> ADP + Diphosphate | cytosol | - | k141_189_7 | -
PPK2: Polyphosphate kinase | ATP + Diphosphate -> ADP + Inorganic triphosphate | cytosol | - | k141_189_7 | -
QMO2: Quinol monooxygenase (Ubiquinol-8) | 2 O2 + Ubiquinol-8 -> 2 H+ + 2 Superoxide anion + Ubiquinone-8 | cytosol | - | k141_150_22 | -
SUCD4: Succinate dehyrdogenase | FADH2 + Ubiquinone-8 -> FAD + Ubiquinol-8 | cytosol | - | k141_240_155 or (k141_258_121 and k141_258_122 and k141_258_123 and k141_258_124) | -
SUCDi: Succinate dehydrogenase (irreversible) | Ubiquinone-8 + Succinate -> Fumarate + Ubiquinol-8 | cytosol | - | (k141_258_123 and k141_258_124) or (k141_258_121 and k141_258_123 and k141_258_124) or (k141_258_121 and k141_258_122 and k141_258_123 and k141_258_124) | -
TETDHpp3: Tetrathionate Dehydrogenase ubiquinone 8  periplasm | Ubiquinol-8 [cytosol] + Tetrathionate [periplasm] -> 2 H+ [periplasm] + Ubiquinone-8 [cytosol] + 2 Thiosulfate [periplasm] | several | - | k141_101_67 | -
TSULDHpp1: Thiosulfate Dehydrogenase menaquinone 8  periplasm | 2 H+ [periplasm] + Menaquinol 8 [cytosol] + Thiosulfate [periplasm] -> Hydrogen sulfide [periplasm] + 2 H+ [cytosol] + Menaquinone 8 [cytosol] + Sulfite [periplasm] | several | - | k141_269_59 and k141_269_60 and k141_272_98 | -
FDH5pp: Formate Dehydrogenase (menaquinone-8) (periplasm) | Formate [periplasm] + 2 H+ [cytosol] + Menaquinone 8 [cytosol] -> CO2 [periplasm] + H+ [periplasm] + Menaquinol 8 [cytosol] | several | - | (k141_212_23 and k141_212_24) or (k141_212_23 and k141_212_24 and k141_212_25) or (k141_212_23 and k141_212_24 and k141_23_22) or (k141_23_20 and k141_23_21 and k141_23_22) | -
CYTBD2pp: Cytochrome oxidase bd (menaquinol-8: 2 protons) (periplasm) | 2 H+ [cytosol] + Menaquinol 8 [cytosol] + 0.5 O2 [cytosol] -> H2O [cytosol] + 2 H+ [periplasm] + Menaquinone 8 [cytosol] | several | - | (k141_216_89 and k141_216_90) or (k141_258_141 and k141_258_142) or (k141_258_141 and k141_258_142 and k141_272_90 and k141_272_91) | -
FDH5pp_1: Formate Dehydrogenase (menaquinone-8) (periplasm) | Formate [periplasm] + 2 H+ [cytosol] + Menaquinone 8 [cytosol] -> CO2 [cytosol] + H+ [periplasm] + Menaquinol 8 [cytosol] | several | 1.2.2.1 | (k141_212_23 and k141_212_24 and k141_212_25) or (k141_23_20 and k141_23_21 and k141_23_22) | -
DMSOR1pp: Dimethyl sulfoxide reductase (Menaquinol 8) (periplasm) | Dimethyl sulfoxide [periplasm] + Menaquinol 8 [cytosol] -> Dimethyl sulfide [periplasm] + H2O [periplasm] + Menaquinone 8 [cytosol] | several | - | k141_269_264 or k141_272_99 or (k141_269_264 and k141_269_265) or (k141_272_98 and k141_272_99) or (k141_272_100 and k141_272_98 and k141_272_99) or (k141_17_22 and k141_17_24 and k141_17_25 and k141_272_99) | -
G3PD6: Glycerol-3-phosphate dehydrogenase (menaquinone-8) | Glycerol 3-phosphate + Menaquinone 8 -> Dihydroxyacetone phosphate + Menaquinol 8 | cytosol | - | k141_29_131 or (k141_95_6 and k141_95_7) or (k141_95_6 and k141_95_7 and k141_95_8) | -
NO3R2: Nitrate reductase (Menaquinol-8) | 2 H+ [cytosol] + Menaquinol 8 [cytosol] + Nitrate [cytosol] -> H2O [cytosol] + 2 H+ [extracellular space] + Menaquinone 8 [cytosol] + Nitrite [cytosol] | several | - | k141_23_29 and k141_23_30 and k141_23_32 and k141_56_10 | -
HYD2pp: Hydrogenase (menaquinone8: 2 protons) (periplasm) | Hydrogen [cytosol] + 2 H+ [cytosol] + Menaquinone 8 [cytosol] -> 2 H+ [periplasm] + Menaquinol 8 [cytosol] | several | - | (k141_216_95 and k141_216_96) or (k141_228_11 and k141_228_8) or (k141_216_94 and k141_216_95 and k141_216_96) or (k141_228_10 and k141_228_11 and k141_228_8 and k141_228_9) | -
NO3R2pp: Nitrate reductase (Menaquinol-8) (periplasm) | 2 H+ [cytosol] + Menaquinol 8 [cytosol] + Nitrate [cytosol] -> H2O [cytosol] + 2 H+ [periplasm] + Menaquinone 8 [cytosol] + Nitrite [cytosol] | several | - | (k141_56_10 and k141_56_9) or (k141_56_10 and k141_56_7 and k141_56_9) or (k141_23_29 and k141_23_30 and k141_23_31 and k141_23_32) or (k141_56_10 and k141_56_7 and k141_56_8 and k141_56_9) | -
L_LACD3: L-Lactate dehydrogenase (menaquinone) | L-Lactate + Menaquinone 8 -> Menaquinol 8 + Pyruvate | cytosol | 1.1.2.3 | k141_87_60 or (k141_231_199 and k141_231_200 and k141_231_201) | -
QMO3: Quinol monooxygenase (menaquinol 8) | Menaquinol 8 + 2 O2 -> 2 H+ + Menaquinone 8 + 2 Superoxide anion | cytosol | - | k141_150_22 | -
NADH10: NADH dehydrogenase (menaquinone-8 & 0 protons) | H+ + Menaquinone 8 + NADH -> Menaquinol 8 + NAD+ | cytosol | - | k141_146_48 or k141_216_72 or k141_240_151 or k141_89_14 or (k141_145_281 and k141_189_189 and k141_189_190 and k141_189_192 and k141_189_193 and k141_189_196 and k141_189_197 and k141_189_198 and k141_189_199 and k141_189_200) or (k141_189_188 and k141_189_189 and k141_189_190 and k141_189_191 and k141_189_192 and k141_189_193 and k141_189_194 and k141_189_195 and k141_189_196 and k141_189_197 and k141_189_198 and k141_189_199 and k141_189_200 and k141_212_132) or (k141_189_188 and k141_189_189 and k141_189_190 and k141_189_191 and k141_189_192 and k141_189_193 and k141_189_194 and k141_189_195 and k141_189_196 and k141_189_197 and k141_189_198 and k141_189_199 and k141_189_200 and k141_89_14) | -
TETDHpp1: Tetrathionate Dehydrogenase menaquinone 8  periplasm | Menaquinol 8 [cytosol] + Tetrathionate [periplasm] -> 2 H+ [periplasm] + Menaquinone 8 [cytosol] + 2 Thiosulfate [periplasm] | several | - | k141_101_67 | -
NADH17pp: NADH dehydrogenase (menaquinone-8 & 3 protons) (periplasm) | 4 H+ [cytosol] + Menaquinone 8 [cytosol] + NADH [cytosol] -> 3 H+ [periplasm] + Menaquinol 8 [cytosol] + NAD+ [cytosol] | several | 1.6.5.3 | (k141_189_188 and k141_189_189 and k141_189_190 and k141_189_191 and k141_189_192 and k141_189_194 and k141_189_195 and k141_189_196 and k141_189_197 and k141_189_198 and k141_189_199) or (k141_189_188 and k141_189_189 and k141_189_190 and k141_189_191 and k141_189_192 and k141_189_193 and k141_189_194 and k141_189_195 and k141_189_196 and k141_189_197 and k141_189_198 and k141_189_199 and k141_189_200) | -
TMAOR1pp: Trimethylamine N-oxide reductase (menaquinol 8) (periplasm) | H+ [periplasm] + Menaquinol 8 [cytosol] + Trimethylamine N-oxide [periplasm] -> H2O [periplasm] + Menaquinone 8 [cytosol] + Trimethylamine [periplasm] | several | - | k141_269_264 or (k141_216_79 and k141_216_80) or (k141_269_264 and k141_269_265) | -
NADPHQR3: NADPH Quinone Reductase (Menaquinone-8) | H+ + Menaquinone 8 + NADPH -> Menaquinol 8 + NADP+ | cytosol | - | k141_150_21 or k141_216_72 or (k141_189_193 and k141_189_41) | -
TSULDHpp2: Thiosulfate Dehydrogenase Demethylmenaquinol 8  periplasm | 2-Demethylmenaquinol 8 [cytosol] + 2 H+ [periplasm] + Thiosulfate [periplasm] -> 2-Demethylmenaquinone 8 [cytosol] + Hydrogen sulfide [periplasm] + 2 H+ [cytosol] + Sulfite [periplasm] | several | - | k141_269_59 and k141_269_60 and k141_272_98 | -
G3PD7: Glycerol-3-phosphate dehydrogenase (demethylmenaquinone-8) | 2-Demethylmenaquinone 8 + Glycerol 3-phosphate -> 2-Demethylmenaquinol 8 + Dihydroxyacetone phosphate | cytosol | 1.1.99.5 | (k141_95_6 and k141_95_7) or (k141_95_6 and k141_95_7 and k141_95_8) | -
DMSOR2pp: Dimethyl sulfoxide reductase (Demethylmenaquinol 8) (periplasm) | 2-Demethylmenaquinol 8 [cytosol] + Dimethyl sulfoxide [periplasm] -> 2-Demethylmenaquinone 8 [cytosol] + Dimethyl sulfide [periplasm] + H2O [periplasm] | several | - | k141_269_264 or k141_272_99 or (k141_269_264 and k141_269_265) or (k141_272_98 and k141_272_99) or (k141_272_100 and k141_272_98 and k141_272_99) | -
HYD3pp: Hydrogenase (Demethylmenaquinone-8: 2 protons) (periplasm) | 2-Demethylmenaquinone 8 [cytosol] + Hydrogen [cytosol] + 2 H+ [cytosol] -> 2-Demethylmenaquinol 8 [cytosol] + 2 H+ [periplasm] | several | 1.18.99.1 | (k141_216_95 and k141_216_96) or (k141_228_11 and k141_228_8) or (k141_216_94 and k141_216_95 and k141_216_96) or (k141_228_10 and k141_228_11 and k141_228_8 and k141_228_9) | -
TETDHpp2: Tetrathionate Dehydrogenase Demethylmenaquinol 8 periplasm | 2-Demethylmenaquinol 8 [cytosol] + Tetrathionate [periplasm] -> 2-Demethylmenaquinone 8 [cytosol] + 2 H+ [periplasm] + 2 Thiosulfate [periplasm] | several | - | k141_101_67 | -
NADH18pp: NADH dehydrogenase (demethylmenaquinone-8 & 3 protons) (periplasm) | 2-Demethylmenaquinone 8 [cytosol] + 4 H+ [cytosol] + NADH [cytosol] -> 2-Demethylmenaquinol 8 [cytosol] + 3 H+ [periplasm] + NAD+ [cytosol] | several | 1.6.5.3 | (k141_189_188 and k141_189_189 and k141_189_190 and k141_189_191 and k141_189_192 and k141_189_194 and k141_189_195 and k141_189_196 and k141_189_197 and k141_189_198 and k141_189_199) or (k141_189_188 and k141_189_189 and k141_189_190 and k141_189_191 and k141_189_192 and k141_189_193 and k141_189_194 and k141_189_195 and k141_189_196 and k141_189_197 and k141_189_198 and k141_189_199 and k141_189_200) | -
TMAOR2pp: Trimethylamine N-oxide reductase (demethylmenaquinol 8) (periplasm) | 2-Demethylmenaquinol 8 [cytosol] + H+ [periplasm] + Trimethylamine N-oxide [periplasm] -> 2-Demethylmenaquinone 8 [cytosol] + H2O [periplasm] + Trimethylamine [periplasm] | several | - | k141_269_264 or (k141_216_79 and k141_216_80) or (k141_269_264 and k141_269_265) | -
NADH9: NADH dehydrogenase (demethylmenaquinone-8 & 0 protons) | 2-Demethylmenaquinone 8 + H+ + NADH -> 2-Demethylmenaquinol 8 + NAD+ | cytosol | - | k141_146_48 or k141_216_72 or k141_240_151 or k141_89_14 or (k141_145_281 and k141_189_189 and k141_189_190 and k141_189_192 and k141_189_193 and k141_189_196 and k141_189_197 and k141_189_198 and k141_189_199 and k141_189_200) or (k141_189_188 and k141_189_189 and k141_189_190 and k141_189_191 and k141_189_192 and k141_189_193 and k141_189_194 and k141_189_195 and k141_189_196 and k141_189_197 and k141_189_198 and k141_189_199 and k141_189_200 and k141_212_132) or (k141_189_188 and k141_189_189 and k141_189_190 and k141_189_191 and k141_189_192 and k141_189_193 and k141_189_194 and k141_189_195 and k141_189_196 and k141_189_197 and k141_189_198 and k141_189_199 and k141_189_200 and k141_89_14) | -
NADPHQR4: NADPH Quinone Reductase (2-Demethylmenaquinone-8) | 2-Demethylmenaquinone 8 + H+ + NADPH -> 2-Demethylmenaquinol 8 + NADP+ | cytosol | - | k141_150_21 | -
TSULDHpp3: Thiosulfate Dehydrogenase ubiquinone 8  periplasm | 2 H+ [periplasm] + Ubiquinol-8 [cytosol] + Thiosulfate [periplasm] -> Hydrogen sulfide [periplasm] + 2 H+ [cytosol] + Ubiquinone-8 [cytosol] + Sulfite [periplasm] | several | - | k141_269_59 and k141_269_60 and k141_272_98 | -
THD2: NAD(P) transhydrogenase | 2 H+ [extracellular space] + NADH [cytosol] + NADP+ [cytosol] -> 2 H+ [cytosol] + NAD+ [cytosol] + NADPH [cytosol] | several | 1.6.1.1 | k141_212_132 | -
THD2pp: NAD(P) transhydrogenase (periplasm) | 2 H+ [periplasm] + NADH [cytosol] + NADP+ [cytosol] -> 2 H+ [cytosol] + NAD+ [cytosol] + NADPH [cytosol] | several | 1.6.1.1 | k141_212_132 or (k141_17_10 and k141_17_9) | -
TRDR: Thioredoxin reductase (NADPH) | H+ + NADPH + Oxidized thioredoxin -> NADP+ + Reduced thioredoxin | cytosol | 1.6.4.5, 1.8.1.9 | k141_223_65 or k141_231_14 or k141_258_26 or k141_272_92 or k141_29_32 or k141_51_6 or (k141_223_65 and k141_272_92) or (k141_223_65 and k141_29_32) or (k141_272_92 and k141_51_6) | -
TTONR2pp: Trithionate Reductase | Ubiquinol-8 [cytosol] + Trithionate [extracellular space] -> 4 H+ [cytosol] + Ubiquinone-8 [cytosol] + Sulfite [extracellular space] + Thiosulfate [extracellular space] | several | - | k141_101_67 | -
CRNCBCT: Crotonobetainyl-CoA: carnitine CoA transferase | L-Carnitine + Crotonobetainyl-CoA <-> L-Carnitinyl-CoA + Crotonobetaine | cytosol | 2.8.3.21 | k141_240_159 | -
CRNCDH: Carnityl-CoA dehydratse | L-Carnitinyl-CoA <-> Crotonobetainyl-CoA + H2O | cytosol | 4.2.1.149 | k141_240_161 | -